Cardiolipin Biosynthesis CL(16:0/i-22:0/24:0/25:0) (SMP0283569)

Organism: Mus musculus
Category: Metabolite Pathway / Metabolic

Summary:
Cardiolipin (CL) is an important component of the inner mitochondrial membrane where it constitutes about 20% of the total lipid composition. It is essential for the optimal function of numerous enzymes that are involved in mitochondrial energy metabolism (Wikipedia). Cardiolipin biosynthesis occurs mainly in the mitochondria, but there also exists an alternative synthesis route for CDP-diacylglycerol that takes place in the endoplasmic reticulum. This second route may supplement this pathway. All membrane-localized enzymes are coloured dark green in the image. First, dihydroxyacetone phosphate (or glycerone phosphate) from glycolysis is used by the cytosolic enzyme glycerol-3-phosphate dehydrogenase [NAD(+)] to synthesize sn-glycerol 3-phosphate. Second, the mitochondrial outer membrane enzyme glycerol-3-phosphate acyltransferase esterifies an acyl-group to the sn-1 position of sn-glycerol 3-phosphate to form 1-acyl-sn-glycerol 3-phosphate (lysophosphatidic acid or LPA). Third, the enzyme 1-acyl-sn-glycerol-3-phosphate acyltransferase converts LPA into phosphatidic acid (PA or 1,2-diacyl-sn-glycerol 3-phosphate) by esterifying an acyl-group to the sn-2 position of the glycerol backbone. PA is then transferred to the inner mitochondrial membrane to continue cardiolipin synthesis. Fourth, magnesium-dependent phosphatidate cytidylyltransferase catalyzes the conversion of PA into CDP-diacylglycerol. Fifth, CDP-diacylglycerol--glycerol-3-phosphate 3-phosphatidyltransferase synthesizes phosphatidylglycerophosphate (PGP). Sixth, phosphatidylglycerophosphatase and protein-tyrosine phosphatase dephosphorylates PGP to form phosphatidylglycerol (PG). Last, cardiolipin synthase catalyzes the synthesis of cardiolipin by transferring a phosphatidyl group from a second CDP-diacylglycerol to PG. It requires a divalent metal cation cofactor.

Proteins:
Glycerol-3-phosphate dehydrogenase [NAD(+)], cytoplasmic (Gpd1, P13707); Glycerol-3-phosphate dehydrogenase [NAD(+)], cytoplasmic (Gpd1, Q5DTS5); 1-Acyl-sn-glycerol-3-phosphate acyltransferase epsilon (Agpat5, Q9D1E8); 1-acyl-sn-glycerol-3-phosphate acyltransferase epsilon (Agpat5, Q8CGN6); Phosphatidate cytidylyltransferase 2 (Cds2, Q99L43); Phosphatidate cytidylyltransferase 2 (Cds2, Q6NSU1); CDP-diacylglycerol--glycerol-3-phosphate 3-phosphatidyltransferase, mitochondrial (Pgs1, Q8BHF7); CDP-diacylglycerol--glycerol-3-phosphate 3-phosphatidyltransferase, mitochondrial (Pgs1, Q8R4R7); Phosphatidylglycerophosphatase and protein-tyrosine phosphatase 1 (Ptpmt1, Q66GT5); Phosphatidylglycerophosphatase and protein-tyrosine phosphatase 1 (Ptpmt1, Q9D622); Glycerol-3-phosphate acyltransferase

Genes in the diagram:
Gpam

Metabolites:
Coenzyme A; Cytidine monophosphate; Cytidine triphosphate; Dihydroxyacetone phosphate; Glycerol 3-phosphate; Hydrogen Ion; Isodocosanoyl-CoA; LysoPA(16:0/0:0); NAD; NADH; PG(16:0/16:0); Phosphate; Pyrophosphate; Water

Reactions among these elements:
1. Dihydroxyacetone phosphate + NADH => Glycerol 3-phosphate + NAD; enzyme: Glycerol-3-phosphate dehydrogenase [NAD(+)], cytoplasmic (Gpd1)

References:
PMID 3027100, PMID 3755721, PMID 3015943, PMID 1721057, PMID 16682971, PMID 16141072